Cardiolipin Biosynthesis CL(a-13:0/i-15:0/i-19:0/i-16:0) (SMP0046466, PW047372)

Organism: Homo sapiens
Category: Disease

Description
Cardiolipin (CL) is an important component of the inner mitochondrial membrane where it constitutes about 20% of the total lipid composition. It is essential for the optimal function of numerous enzymes that are involved in mitochondrial energy metabolism. (Wikipedia) Cardiolipin biosynthesis occurs mainly in the mitochondria, but there also exists an alternative synthesis route for CDP-diacylglycerol that takes place in the endoplasmic reticulum. This second route may supplement this pathway. All membrane-localized enzymes are coloured dark green in the image. First, dihydroxyacetone phosphate (or glycerone phosphate) from glycolysis is used by the cytosolic enzyme glycerol-3-phosphate dehydrogenase [NAD(+)] to synthesize sn-glycerol 3-phosphate. Second, the mitochondrial outer membrane enzyme glycerol-3-phosphate acyltransferase esterifies an acyl-group to the sn-1 position of sn-glycerol 3-phosphate to form 1-acyl-sn-glycerol 3-phosphate (lysophosphatidic acid or LPA). Third, the enzyme 1-acyl-sn-glycerol-3-phosphate acyltransferase converts LPA into phosphatidic acid (PA or 1,2-diacyl-sn-glycerol 3-phosphate) by esterifying an acyl-group to the sn-2 position of the glycerol backbone. PA is then transferred to the inner mitochondrial membrane to continue cardiolipin synthesis. Fourth, magnesium-dependent phosphatidate cytidylyltransferase catalyzes the conversion of PA into CDP-diacylglycerol. Fifth, CDP-diacylglycerol--glycerol-3-phosphate 3-phosphatidyltransferase synthesizes phosphatidylglycerophosphate (PGP). Sixth, phosphatidylglycerophosphatase and protein-tyrosine phosphatase dephosphorylates PGP to form phosphatidylglycerol (PG). Last, cardiolipin synthase catalyzes the synthesis of cardiolipin by transferring a phosphatidyl group from a second CDP-diacylglycerol to PG. It requires a divalent metal cation cofactor. Newly synthesized cardiolipins undergo remodeling, a process carried out by the enzyme tafazzin. A mutated tafazzin gene disrupts this post-synthetic remodeling and causes Barth syndrome (BTHS), an X-linked human disease (PMID: 16973164). BTHS patients seem to lack acyl specificity and consequently, many potential cardiolipin species can exist (PMID: 16226238).

Reactions
1. NADH + Dihydroxyacetone phosphate + Hydrogen Ion => NAD + Glycerol 3-phosphate; enzyme: Glycerol-3-phosphate dehydrogenase [NAD(+)], cytoplasmic (GPD1)
2. Anteisotridecanoyl-CoA + Glycerol 3-phosphate => Coenzyme A + LPA(a-13:0/0:0); enzyme: Glycerol-3-phosphate acyltransferase 1, mitochondrial (GPAM)
3. Isopentadecanoyl-CoA + LPA(a-13:0/0:0) => Coenzyme A + PA(a-13:0/i-15:0); enzyme: 1-acyl-sn-glycerol-3-phosphate acyltransferase epsilon (AGPAT5)
4. Cytidine triphosphate + PA(a-13:0/i-15:0) => CDP-DG(a-13:0/i-15:0) + Pyrophosphate; enzyme: Phosphatidate cytidylyltransferase 2 (CDS2); EC 2.7.7.41
5. CDP-DG(a-13:0/i-15:0) + Glycerol 3-phosphate => Cytidine monophosphate + PGP(a-13:0/i-15:0); enzyme: CDP-diacylglycerol--glycerol-3-phosphate 3-phosphatidyltransferase, mitochondrial (PGS1); EC 2.7.8.5
6. Water + PGP(a-13:0/i-15:0) => PG(a-13:0/i-15:0) + Phosphate; enzyme: Phosphatidylglycerophosphatase and protein-tyrosine phosphatase 1 (PTPMT1)
7. CDP-DG(i-19:0/i-16:0) + PG(a-13:0/i-15:0) => Cytidine monophosphate + CL(a-13:0/i-15:0/i-19:0/i-16:0); enzyme: Cardiolipin synthase (CRLS1)

Linked pathways
Glycolysis via Dihydroxyacetone phosphate

Proteins
Phosphatidate cytidylyltransferase 2 (CDS2, O95674); Cardiolipin synthase (CRLS1, Q9UJA2); CDP-diacylglycerol--glycerol-3-phosphate 3-phosphatidyltransferase, mitochondrial (PGS1, Q32NB8); Glycerol-3-phosphate acyltransferase 1, mitochondrial (GPAM, Q9HCL2); Glycerol-3-phosphate dehydrogenase [NAD(+)], cytoplasmic (GPD1, P21695); Phosphatidylglycerophosphatase and protein-tyrosine phosphatase 1 (PTPMT1, Q8WUK0); 1-acyl-sn-glycerol-3-phosphate acyltransferase epsilon (AGPAT5, Q9NUQ2)

Metabolites
Anteisotridecanoyl-CoA; CDP-DG(a-13:0/i-15:0); CDP-DG(i-19:0/i-16:0); CL(a-13:0/i-15:0/i-19:0/i-16:0); Coenzyme A; Cytidine monophosphate; Cytidine triphosphate; Dihydroxyacetone phosphate; Glycerol 3-phosphate; Hydrogen Ion; Isopentadecanoyl-CoA; LPA(a-13:0/0:0); NAD; NADH; PA(a-13:0/i-15:0); PG(a-13:0/i-15:0); PGP(a-13:0/i-15:0); Phosphate; Pyrophosphate; Water

References
PMID 16678169, PMID 21173190, PMID 22409430, PMID 18238778, PMID 16460752, PMID 24549054, PMID 7772607, PMID 14702039, PMID 17974005